Nitrogen metabolism in Salmonella enterica subsp enterica serovar Enteritidis str CDC 2010K 1455
Subsystem of AGORA2 Salmonella enterica subsp enterica serovar Enteritidis str CDC 2010K 1455, a genome-scale metabolic model of Salmonella enterica subsp enterica serovar Enteritidis str CDC 2010K 1455, version 2.01. It holds 3 reactions and 2 genes.

1. nitric oxide dioxygenase (NODOx), EC 1.14.12.17
   NADH + 2 Nitric oxide + 2 O2 => H+ + NAD+ + 2 Nitrate  (cytosol)
   Genes: 886724.3.134_88.peg

2. nitric oxide dioxygenase (NODOy), EC 1.14.12.17
   NADPH + 2 Nitric oxide + 2 O2 => H+ + NADP+ + 2 Nitrate  (cytosol)
   Genes: 886724.3.134_88.peg

3. Ureidoglycolate hydrolase (UGLYCH), EC 3.5.3.19
   H2O + 2 H+ + (-)-Ureidoglycolate => CO2 + glyoxylate + 2 Ammonium  (cytosol)
   Genes: SEEE1455_RS44520